One subsystem of KBase model GCF_000015345.1, a genome-scale metabolic model of Dichelobacter nodosus VCS1703A: 5 reactions and 1 gene.
The model file names no subsystems; reactions are grouped by the subsystem or pathway that their identifiers have in BiGG, VMH, KEGG or MetaCyc, so a group may be only a fragment of its pathway.

1. 1D-myo-Inositol 3-phosphate phosphohydrolase, EC 3.1.3.25
   H2O + Inositol 3-phosphate -> Phosphate + L-Inositol  (cytosol)
   Genes: DNO_RS03955

2. dTTP:alpha-D-glucose-1-phosphate thymidylyltransferase, EC 2.7.7.24
   Glucose-1-phosphate + TTP -> PPi + dTDPglucose  (cytosol)

3. dTDPglucose 4,6-hydro-lyase, EC 4.2.1.46
   dTDPglucose -> H2O + dTDP-4-oxo-6-deoxy-D-glucose  (cytosol)

4. dTDP-4-dehydro-6-deoxy-D-glucose 3,5-epimerase, EC 5.1.3.13
   dTDP-4-oxo-6-deoxy-D-glucose -> dTDP-4-oxo-L-rhamnose  (cytosol)

5. dTDP-6-deoxy-L-mannose:NADP+ 4-oxidoreductase, EC 1.1.1.133
   NADPH + H+ + dTDP-4-oxo-L-rhamnose -> NADP + dTDP-rhamnose  (cytosol)

Subsystem: Streptomycin biosynthesis